# Metabolic pathways - Veillonella rogosae (part 5 of 5)
KEGG pathway vrg01100
Organism: Veillonella rogosae (Prokaryotes > Bacteria > other Bacillota > Veillonella)
Genes are placed on KEGG's reference pathway by orthology. The organism may not use every step.

[Further reactions]
* Thiamin diphosphate <=> Thiamin monophosphate. Thiamin diphosphate + H2O <=> Thiamin monophosphate + Orthophosphate (R00615, EC 3.6.1.-). Catalysed by ribosome biogenesis GTPase / thiamine phosphate phosphatase: rsgA.
* Thiamin diphosphate <=> Thiamin triphosphate. Thiamin diphosphate + ADP <=> Thiamin triphosphate + AMP (R11319, EC 2.7.4.3). Catalysed by adenylate kinase: OKW85_07675.
* 2-Polyprenyl-6-methoxy-1,4-benzoquinone <=> 2-Polyprenyl-3-methyl-6-methoxy-1,4-benzoquinone. 2-Polyprenyl-6-methoxy-1,4-benzoquinone + S-Adenosyl-L-methionine <=> 2-Polyprenyl-3-methyl-6-methoxy-1,4-benzoquinone + S-Adenosyl-L-homocysteine (R08774). Catalysed by demethylmenaquinone methyltransferase / 2-methoxy-6-polyprenyl-1,4-benzoquinol methylase: OKW85_02400.
* Links Ubiquinol and Ubiquinone. 2 Ubiquinol + Oxygen + 4 H+ <=> 2 Ubiquinone + 2 H2O + 4 H+ (R11325, EC 7.1.1.7). Catalysed by cytochrome bd ubiquinol oxidase subunit I: OKW85_07105; cytochrome bd ubiquinol oxidase subunit II: cydB (OKW85_07100).
* L-Homocysteine <=> L-Methionine. S-Methyl-L-methionine + L-Homocysteine <=> 2 L-Methionine (R11063, EC 2.1.1.10). Catalysed by homocysteine S-methyltransferase: mmuM (OKW85_01860).
* meso-2,6-Diaminoheptanedioate <=> UDP-N-acetylmuramoyl-L-alanyl-gamma-D-glutamyl-meso-2,6-diaminopimelate. ATP + UDP-N-acetylmuramoyl-L-alanyl-D-glutamate + meso-2,6-Diaminoheptanedioate <=> ADP + Orthophosphate + UDP-N-acetylmuramoyl-L-alanyl-gamma-D-glutamyl-meso-2,6-diaminopimelate (R02788, EC 6.3.2.13). Catalysed by UDP-N-acetylmuramoyl-L-alanyl-D-glutamate--2,6-diaminopimelate ligase: OKW85_03865.
* UDP-N-acetylmuramoyl-L-alanyl-gamma-D-glutamyl-meso-2,6-diaminopimelate <=> UDP-N-acetylmuramoyl-L-alanyl-D-glutamyl-6-carboxy-L-lysyl-D-alanyl-D-alanine. ATP + UDP-N-acetylmuramoyl-L-alanyl-gamma-D-glutamyl-meso-2,6-diaminopimelate + D-Alanyl-D-alanine <=> ADP + Orthophosphate + UDP-N-acetylmuramoyl-L-alanyl-D-glutamyl-6-carboxy-L-lysyl-D-alanyl-D-alanine (R04617, EC 6.3.2.10). Catalysed by UDP-N-acetylmuramoyl-tripeptide--D-alanyl-D-alanine ligase: OKW85_03870.
* UDP-N-acetylmuramoyl-L-alanyl-D-glutamyl-6-carboxy-L-lysyl-D-alanyl-D-alanine <=> Undecaprenyl-diphospho-N-acetylmuramoyl-L-alanyl-D-glutamyl-meso-2,6-diaminopimeloyl-D-alanyl-D-alanine. UDP-N-acetylmuramoyl-L-alanyl-D-glutamyl-6-carboxy-L-lysyl-D-alanyl-D-alanine + di-trans,poly-cis-Undecaprenyl phosphate <=> UMP + Undecaprenyl-diphospho-N-acetylmuramoyl-L-alanyl-D-glutamyl-meso-2,6-diaminopimeloyl-D-alanyl-D-alanine (R05630, EC 2.7.8.13). Catalysed by phospho-N-acetylmuramoyl-pentapeptide-transferase: mraY (OKW85_03875).
* Undecaprenyl-diphospho-N-acetylmuramoyl-L-alanyl-D-glutamyl-meso-2,6-diaminopimeloyl-D-alanyl-D-alanine <=> Undecaprenyl-diphospho-N-acetylmuramoyl-(N-acetylglucosamine)-L-alanyl-D-glutamyl-meso-2,6-diaminopimeloyl-D-alanyl-D-alanine. Undecaprenyl-diphospho-N-acetylmuramoyl-L-alanyl-D-glutamyl-meso-2,6-diaminopimeloyl-D-alanyl-D-alanine + UDP-N-acetyl-alpha-D-glucosamine <=> Undecaprenyl-diphospho-N-acetylmuramoyl-(N-acetylglucosamine)-L-alanyl-D-glutamyl-meso-2,6-diaminopimeloyl-D-alanyl-D-alanine + UDP (R05032, EC 2.4.1.227). Catalysed by UDP-N-acetylglucosamine--N-acetylmuramyl-(pentapeptide) pyrophosphoryl-undecaprenol N-acetylglucosamine transferase: murG (OKW85_03885).
* UDP-glucose <=> D-Glucose 1-phosphate. UDP-glucose + H2O <=> UMP + D-Glucose 1-phosphate (R00287, EC 3.6.1.9). Catalysed by nucleoside triphosphate diphosphatase: mazG.
* D-Glucuronolactone <=> D-Glucarate. D-Glucuronolactone + NAD+ + 2 H2O <=> D-Glucarate + NADH + H+ (R02957, EC 1.2.1.3). Catalysed by aldehyde dehydrogenase (NAD+): OKW85_07240.
* O-Succinyl-L-homoserine <=> 2-Oxobutanoate. O-Succinyl-L-homoserine + H2O <=> 2-Oxobutanoate + Succinate + Ammonia (R00999, EC 2.5.1.48). Catalysed by cystathionine gamma-synthase: OKW85_01420.
* O-Succinyl-L-homoserine <=> L-Homocysteine. O-Succinyl-L-homoserine + Hydrogen sulfide <=> L-Homocysteine + Succinate (R01288, EC 2.5.1.48). Catalysed by cystathionine gamma-synthase: OKW85_01420.
* Indole-3-acetaldehyde <=> Indole-3-acetate. Indole-3-acetaldehyde + NAD+ + H2O <=> Indole-3-acetate + NADH + H+ (R02678, EC 1.2.1.3). Catalysed by aldehyde dehydrogenase (NAD+): OKW85_07240.
* 3-Hydroxyanthranilate <=> Cinnavalininate. 2 3-Hydroxyanthranilate + 4 Oxygen <=> Cinnavalininate + 2 Superoxide + 2 Hydrogen peroxide + 2 H+ (R02670, EC 1.11.1.6). Catalysed by catalase: OKW85_09550.
* Nicotinate D-ribonucleotide <=> Nicotinate. Nicotinate D-ribonucleotide + Diphosphate + ADP + Orthophosphate <=> Nicotinate + 5-Phospho-alpha-D-ribose 1-diphosphate + ATP + H2O + H+ (R01724, EC 6.3.4.21). Catalysed by nicotinate phosphoribosyltransferase: OKW85_01470.
* Nicotinate D-ribonucleotide <=> Deamino-NAD+. Deamino-NAD+ + H2O <=> AMP + Nicotinate D-ribonucleotide (R03004, EC 3.6.1.9). Catalysed by nucleoside triphosphate diphosphatase: mazG.
* Nicotinate D-ribonucleotide <=> Nicotinate D-ribonucleoside. Nicotinate D-ribonucleotide + H2O <=> Nicotinate D-ribonucleoside + Orthophosphate (R03346, EC 3.1.3.5). Catalysed by 5'/3'-nucleotidase: surE.
* NAD+ <=> NADP+. ATP + NAD+ <=> ADP + NADP+ (R00104, EC 2.7.1.23). Catalysed by NAD+ kinase: OKW85_04845.
* dGDP <=> dGTP. dGTP + Pyruvate <=> dGDP + Phosphoenolpyruvate (R01858, EC 2.7.1.40). Catalysed by pyruvate kinase: pyk.
* dGDP <=> dGMP. ATP + dGMP <=> ADP + dGDP (R02090, EC 2.7.4.8). Catalysed by guanylate kinase: gmk.
* dCDP <=> dCMP. ATP + dCMP <=> ADP + dCDP (R01665, EC 2.7.4.25). Catalysed by CMP/dCMP kinase: cmk.
* L-Alanine <=> D-Alanine (R00401, EC 5.1.1.1). Catalysed by alanine racemase: alr (OKW85_01345).
* L-Arginine <=> D-Arginine (R00567, EC 5.1.1.10). Catalysed by amino-acid racemase: OKW85_01570.
* D-Arginine <=> 5-Guanidino-2-oxopentanoate. D-Arginine + 2-Oxo acid <=> 5-Guanidino-2-oxopentanoate + D-Amino acid (R02924, EC 2.6.1.21). Catalysed by D-alanine transaminase: OKW85_02220.
* Indole <=> L-Tryptophan. L-Serine + Indole <=> L-Tryptophan + H2O (R00674, EC 4.2.1.20). Catalysed by tryptophan synthase alpha chain: trpA; tryptophan synthase beta chain: trpB.
* Pyridoxamine phosphate <=> Pyridoxamine. ATP + Pyridoxamine <=> ADP + Pyridoxamine phosphate (R02493, EC 2.7.1.35). Catalysed by pyridoxine kinase: OKW85_07080.
* O-Phospho-L-serine <=> L-Cysteine. O-Phospho-L-serine + Hydrogen sulfide <=> L-Cysteine + Orthophosphate (R07274, EC 2.5.1.47). Catalysed by cysteine synthase: cysK.
* Thymine <=> Thymidine. Thymidine + Orthophosphate <=> Thymine + 2-Deoxy-D-ribose 1-phosphate (R01570, EC 2.4.2.2). Catalysed by pyrimidine-nucleoside phosphorylase: OKW85_02145.
* dTTP <=> dTMP. dTTP + H2O <=> dTMP + Diphosphate (R11323, EC 3.6.1.9, 3.6.1.-). Catalysed by nucleoside triphosphate diphosphatase: mazG; nucleoside triphosphate pyrophosphatase: OKW85_03180.
* Thymidine <=> dTMP. dTMP + H2O <=> Thymidine + Orthophosphate (R01569, EC 3.1.3.5, 3.1.3.89). Catalysed by 5'/3'-nucleotidase: surE; 5'-deoxynucleotidase: yfbR.
* 7,8-Diaminononanoate <=> 8-Amino-7-(carboxyamino)nonanoate. 7,8-Diaminononanoate + CO2 <=> 8-Amino-7-(carboxyamino)nonanoate (R12933, EC 6.3.3.3). Catalysed by dethiobiotin synthetase: bioD.
* Biotin <=> Biotinyl-5'-AMP. ATP + Biotin <=> Diphosphate + Biotinyl-5'-AMP (R01074, EC 6.3.4.15). Catalysed by BirA family transcriptional regulator, biotin operon repressor / biotin---[acetyl-CoA-carboxylase] ligase: OKW85_06960.
* Biotinyl-5'-AMP <=> Holo-[carboxylase]. Biotinyl-5'-AMP + Apo-[carboxylase] <=> AMP + Holo-[carboxylase] (R05145, EC 6.3.4.15). Catalysed by BirA family transcriptional regulator, biotin operon repressor / biotin---[acetyl-CoA-carboxylase] ligase: OKW85_06960.
* HCO3- <=> CO2. HCO3- + H+ <=> CO2 + H2O (R10092, EC 4.2.1.1). Catalysed by carbonic anhydrase: OKW85_01255, OKW85_02730.
* S-Adenosyl-L-homocysteine <=> S-Inosyl-L-homocysteine. S-Adenosyl-L-homocysteine + H2O <=> S-Inosyl-L-homocysteine + Ammonia (R00193, EC 3.5.4.28). Catalysed by 5-methylthioadenosine/S-adenosylhomocysteine deaminase: OKW85_04735.
* Tetrahydrobiopterin <=> 7,8-Dihydrobiopterin. Tetrahydrobiopterin + NADP+ <=> 7,8-Dihydrobiopterin + NADPH + H+ (R11765, EC 1.5.1.3). Catalysed by dihydrofolate reductase: OKW85_07250.
* Molybdoenzyme molybdenum cofactor <=> Guanylyl molybdenum cofactor. Molybdoenzyme molybdenum cofactor + GTP <=> Guanylyl molybdenum cofactor + Diphosphate (R11581, EC 2.7.7.77). Catalysed by molybdopterin-guanine dinucleotide biosynthesis protein: OKW85_02800.
* Molybdoenzyme molybdenum cofactor <=> Cytidylyl molybdenum cofactor. Molybdoenzyme molybdenum cofactor + CTP <=> Cytidylyl molybdenum cofactor + Diphosphate (R11582, EC 2.7.7.76). Catalysed by molybdenum cofactor cytidylyltransferase: OKW85_01530.
* 5-Oxoproline <=> L-Glutamate. ATP + 5-Oxoproline + 2 H2O <=> ADP + Orthophosphate + L-Glutamate (R00251, EC 3.5.2.9). Catalysed by 5-oxoprolinase (ATP-hydrolysing) subunit A: OKW85_02340.
* Propanoate <=> Propanoyl phosphate. ATP + Propanoate <=> ADP + Propanoyl phosphate (R01353, EC 2.7.2.1). Catalysed by acetate kinase: OKW85_03170.
* D-Tagatose 6-phosphate <=> D-Tagatose 1,6-bisphosphate. D-Tagatose 6-phosphate + ATP <=> D-Tagatose 1,6-bisphosphate + ADP (R03236, EC 2.7.1.11). Catalysed by 6-phosphofructokinase 1: OKW85_04090.
* D-Tagatose 6-phosphate <=> D-Tagatose 1,6-bisphosphate. CTP + D-Tagatose 6-phosphate <=> CDP + D-Tagatose 1,6-bisphosphate (R03237, EC 2.7.1.11). Catalysed by 6-phosphofructokinase 1: OKW85_04090.
* D-Tagatose 6-phosphate <=> D-Tagatose 1,6-bisphosphate. UTP + D-Tagatose 6-phosphate <=> UDP + D-Tagatose 1,6-bisphosphate (R03238, EC 2.7.1.11). Catalysed by 6-phosphofructokinase 1: OKW85_04090.
* D-Tagatose 6-phosphate <=> D-Tagatose 1,6-bisphosphate. ITP + D-Tagatose 6-phosphate <=> IDP + D-Tagatose 1,6-bisphosphate (R03239, EC 2.7.1.11). Catalysed by 6-phosphofructokinase 1: OKW85_04090.
* 4-Aminobutyraldehyde <=> 4-Aminobutanoate. 4-Aminobutyraldehyde + NADP+ + H2O <=> 4-Aminobutanoate + NADPH + H+ (R01986, EC 1.2.1.3). Catalysed by aldehyde dehydrogenase (NAD+): OKW85_07240.
* 4-Aminobutyraldehyde <=> 4-Aminobutanoate. 4-Aminobutyraldehyde + NAD+ + H2O <=> 4-Aminobutanoate + NADH + H+ (R02549, EC 1.2.1.3). Catalysed by aldehyde dehydrogenase (NAD+): OKW85_07240.
* 3'-Phosphoadenylyl sulfate <=> Adenylyl sulfate. 3'-Phosphoadenylyl sulfate + H2O <=> Adenylyl sulfate + Orthophosphate (R00508, EC 3.1.3.7). Catalysed by bifunctional oligoribonuclease and PAP phosphatase NrnA: OKW85_05550.
* UDP-L-arabinose <=> UDP-L-arabinofuranose (R09009, EC 5.4.99.9). Catalysed by UDP-galactopyranose mutase: glf.
* sn-Glycerol 3-phosphate <=> Glycerone phosphate. sn-Glycerol 3-phosphate + NAD+ <=> Glycerone phosphate + NADH + H+ (R00842, EC 1.1.1.94). Catalysed by glycerol-3-phosphate dehydrogenase (NAD(P)+): OKW85_05290.
* sn-Glycerol 3-phosphate <=> Glycerone phosphate. sn-Glycerol 3-phosphate + NADP+ <=> Glycerone phosphate + NADPH + H+ (R00844, EC 1.1.1.94). Catalysed by glycerol-3-phosphate dehydrogenase (NAD(P)+): OKW85_05290.
* sn-Glycerol 3-phosphate <=> 1-Acyl-sn-glycerol 3-phosphate. Acyl phosphate + sn-Glycerol 3-phosphate <=> 1-Acyl-sn-glycerol 3-phosphate + Orthophosphate (R12241, EC 2.3.1.275). Catalysed by acyl phosphate:glycerol-3-phosphate acyltransferase: plsY (OKW85_05295).
* 1,2-Diacyl-sn-glycerol <=> 3-D-Glucosyl-1,2-diacylglycerol. UDP-glucose + 1,2-Diacyl-sn-glycerol <=> UDP + 3-D-Glucosyl-1,2-diacylglycerol (R02689, EC 2.4.1.315). Catalysed by processive 1,2-diacylglycerol beta-glucosyltransferase: OKW85_02490.
* 3-D-Glucosyl-1,2-diacylglycerol <=> Diglucosyldiacylglycerol. 3-D-Glucosyl-1,2-diacylglycerol + UDP-glucose <=> Diglucosyldiacylglycerol + UDP (R04377, EC 2.4.1.315). Catalysed by processive 1,2-diacylglycerol beta-glucosyltransferase: OKW85_02490.
* Ethylene glycol <=> Glycolaldehyde. Ethylene glycol + NAD+ <=> Glycolaldehyde + NADH + H+ (R01781, EC 1.1.1.77). Catalysed by lactaldehyde reductase: fucO (OKW85_09680).
* D-Glucose 6-phosphate <=> D-Fructose 6-phosphate (R00771, EC 5.3.1.9). Catalysed by glucose-6-phosphate isomerase: OKW85_06185.
* D-Ornithine <=> 5-Amino-2-oxopentanoic acid. D-Ornithine + 2-Oxo acid <=> 5-Amino-2-oxopentanoic acid + D-Amino acid (R02459, EC 2.6.1.21). Catalysed by D-alanine transaminase: OKW85_02220.
* Cys-Gly <=> Glycine + L-Cysteine. Cys-Gly + H2O <=> L-Cysteine + Glycine (R00899, EC 3.4.13.-). Catalysed by dipeptidase D: OKW85_01465.
* R-S-Cysteinylglycine <=> S-Substituted L-cysteine. R-S-Cysteinylglycine + H2O <=> S-Substituted L-cysteine + Glycine (R04951, EC 3.4.13.-). Catalysed by dipeptidase D: OKW85_01465.
* Glutathione disulfide <=> Glutathione. Hydrogen peroxide + 2 Glutathione <=> Glutathione disulfide + 2 H2O (R00274, EC 1.11.1.9). Catalysed by glutathione peroxidase: OKW85_09385.
* Nitroalkane <=> Nitrite. Ethylnitronate + Oxygen + Reduced FMN <=> Acetaldehyde + Nitrite + FMN + H2O (R00025, EC 1.13.12.16). Catalysed by nitronate monooxygenase: OKW85_05970.
* (R,R)-Tartaric acid <=> Oxaloacetate. (R,R)-Tartaric acid <=> Oxaloacetate + H2O (R00339, EC 4.2.1.32). Catalysed by L(+)-tartrate dehydratase alpha subunit: ttdA (OKW85_02845); L(+)-tartrate dehydratase beta subunit: ttdB (OKW85_02850).
* L-Asparagine <=> L-Aspartate. L-Asparagine + H2O <=> L-Aspartate + Ammonia (R00485, EC 3.5.1.1). Catalysed by L-asparaginase: OKW85_01480.
* ITP <=> IMP. ITP + H2O <=> IMP + Diphosphate (R00720, EC 3.6.1.66). Catalysed by XTP/dITP diphosphohydrolase: OKW85_02295; nucleoside triphosphate diphosphatase: mazG.
* ITP <=> IDP. ATP + IDP <=> ADP + ITP (R00722, EC 2.7.4.6). Catalysed by nucleoside-diphosphate kinase: ndk.
* D-Ribose <=> D-Ribose 5-phosphate. ATP + D-Ribose <=> ADP + D-Ribose 5-phosphate (R01051, EC 2.7.1.15). Catalysed by ribokinase: rbsK (OKW85_00600).
* ADP-ribose <=> D-Ribose 5-phosphate. ADP-ribose + H2O <=> AMP + D-Ribose 5-phosphate (R01054, EC 3.6.1.13, 3.6.1.-). Catalysed by ADP-ribose diphosphatase: OKW85_05630.
* O-Acetyl-L-homoserine <=> L-Homocysteine. O-Acetyl-L-homoserine + Hydrogen sulfide <=> L-Homocysteine + Acetate (R01287, EC 2.5.1.49). Catalysed by O-acetylhomoserine (thiol)-lyase: OKW85_01435.
* 2-Oxosuccinamate <=> Oxaloacetate. 2-Oxosuccinamate + H2O <=> Oxaloacetate + Ammonia (R00348, EC 3.5.1.3). Catalysed by omega-amidase: OKW85_02045.
* Cob(I)alamin <=> Cobamide coenzyme. ATP + Cob(I)alamin <=> Triphosphate + Cobamide coenzyme (R01492, EC 2.5.1.17). Catalysed by cob(I)alamin adenosyltransferase: OKW85_04950; cob(I)alamin adenosyltransferase: cobO, OKW85_10015.
* Deoxycytidine <=> dCMP. dCMP + H2O <=> Deoxycytidine + Orthophosphate (R01664, EC 3.1.3.5, 3.1.3.89). Catalysed by 5'/3'-nucleotidase: surE; 5'-deoxynucleotidase: yfbR.
* (R)-S-Lactoylglutathione <=> (R)-Lactate. (R)-S-Lactoylglutathione + H2O <=> Glutathione + (R)-Lactate (R01736, EC 3.1.2.6). Catalysed by hydroxyacylglutathione hydrolase: OKW85_03280, OKW85_05380.
* O-Acetyl-L-homoserine <=> L-Homoserine. Acetyl-CoA + L-Homoserine <=> CoA + O-Acetyl-L-homoserine (R01776, EC 2.3.1.31). Catalysed by homoserine O-succinyltransferase/O-acetyltransferase: metA.
* O-Acetyl-L-homoserine <=> L-Homocysteine. O-Acetyl-L-homoserine + Thiosulfate + Thioredoxin + H+ <=> L-Homocysteine + Sulfite + Thioredoxin disulfide + Acetate (R02026). Catalysed by cystathionine gamma-synthase: OKW85_01420; O-acetylhomoserine (thiol)-lyase: OKW85_01435.
* Imidazole-4-acetaldehyde <=> Imidazole-4-acetate. Imidazole-4-acetaldehyde + NAD+ + H2O <=> Imidazole-4-acetate + NADH + H+ (R04065, EC 1.2.1.3). Catalysed by aldehyde dehydrogenase (NAD+): OKW85_07240.
* Propane-1,2-diol <=> (S)-Lactaldehyde. Propane-1,2-diol + NAD+ <=> (S)-Lactaldehyde + NADH + H+ (R02257, EC 1.1.1.77). Catalysed by lactaldehyde reductase: fucO.
* Nicotinamide-beta-riboside <=> Nicotinamide D-ribonucleotide. Nicotinamide D-ribonucleotide + H2O <=> Nicotinamide-beta-riboside + Orthophosphate (R02323, EC 3.1.3.5). Catalysed by 5'/3'-nucleotidase: surE.
* Nicotinamide D-ribonucleotide <=> NAD+. NAD+ + H2O <=> AMP + Nicotinamide D-ribonucleotide (R00103, EC 3.6.1.9). Catalysed by nucleoside triphosphate diphosphatase: mazG.
* Nicotinamide D-ribonucleotide <=> NAD+. ATP + Nicotinamide D-ribonucleotide <=> Diphosphate + NAD+ (R00137, EC 2.7.7.18). Catalysed by nicotinate-nucleotide adenylyltransferase: nadD.
* Propane-1,2-diol <=> Propanal. Propane-1,2-diol <=> Propanal + H2O (R02376, EC 4.2.1.28). Catalysed by propanediol dehydratase large subunit: OKW85_08520; propanediol dehydratase medium subunit: OKW85_08515; propanediol dehydratase small subunit: OKW85_08510.
* Propane-1-ol <=> Propanal. Propane-1-ol + NAD+ <=> Propanal + NADH + H+ (R02377, EC 1.1.1.202). Catalysed by 1-propanol dehydrogenase: OKW85_08420.
* Deoxycytidine <=> Deoxyuridine. Deoxycytidine + H2O <=> Deoxyuridine + Ammonia (R02485, EC 3.5.4.5). Catalysed by cytidine deaminase: OKW85_02150.
* Deoxyuridine <=> dUMP. dUMP + H2O <=> Deoxyuridine + Orthophosphate (R02102, EC 3.1.3.5, 3.1.3.89). Catalysed by 5'/3'-nucleotidase: surE; 5'-deoxynucleotidase: yfbR.
* Deoxyuridine <=> Uracil. Deoxyuridine + Orthophosphate <=> Uracil + 2-Deoxy-D-ribose 1-phosphate (R02484, EC 2.4.2.2). Catalysed by pyrimidine-nucleoside phosphorylase: OKW85_02145.
* (R)-S-Lactoylglutathione <=> Methylglyoxal. (R)-S-Lactoylglutathione <=> Glutathione + Methylglyoxal (R02530, EC 4.4.1.5). Catalysed by lactoylglutathione lyase: OKW85_07190.
* beta-D-Fructose 6-phosphate <=> alpha-D-Glucose 6-phosphate. alpha-D-Glucose 6-phosphate <=> beta-D-Fructose 6-phosphate (R02740, EC 5.3.1.9). Catalysed by glucose-6-phosphate isomerase: OKW85_06185.
* 2-Deoxy-D-ribose 1-phosphate <=> 2-Deoxy-D-ribose 5-phosphate (R02749, EC 5.4.2.7). Catalysed by phosphopentomutase: OKW85_05625.
* 2-Deoxy-D-ribose 5-phosphate <=> D-Glyceraldehyde 3-phosphate. 2-Deoxy-D-ribose 5-phosphate <=> D-Glyceraldehyde 3-phosphate + Acetaldehyde (R01066, EC 4.1.2.4). Catalysed by deoxyribose-phosphate aldolase: deoC (OKW85_02140).
* 2-Deoxy-D-ribose 5-phosphate <=> Deoxyribose. 2-Deoxy-D-ribose 5-phosphate + ADP <=> Deoxyribose + ATP (R02750, EC 2.7.1.15). Catalysed by ribokinase: rbsK.
* 3-Oxoacyl-[acyl-carrier protein] <=> (3R)-3-Hydroxyacyl-[acyl-carrier protein]. (3R)-3-Hydroxyacyl-[acyl-carrier protein] + NADP+ <=> 3-Oxoacyl-[acyl-carrier protein] + NADPH + H+ (R02767, EC 1.1.1.100). Catalysed by 3-oxoacyl-[acyl-carrier protein] reductase: fabG.
* (3R)-3-Hydroxyacyl-[acyl-carrier protein] <=> trans-2,3-Dehydroacyl-[acyl-carrier protein]. (3R)-3-Hydroxyacyl-[acyl-carrier protein] <=> trans-2,3-Dehydroacyl-[acyl-carrier protein] + H2O (R10208, EC 4.2.1.59). Catalysed by 3-hydroxyacyl-[acyl-carrier-protein] dehydratase: fabZ.
* UDP-N-acetylmuramoyl-L-alanine <=> UDP-N-acetylmuramoyl-L-alanyl-D-glutamate. ATP + UDP-N-acetylmuramoyl-L-alanine + D-Glutamate <=> ADP + Orthophosphate + UDP-N-acetylmuramoyl-L-alanyl-D-glutamate (R02783, EC 6.3.2.9). Catalysed by UDP-N-acetylmuramoylalanine--D-glutamate ligase: murD (OKW85_03880).
* UDP-N-acetylmuramoyl-L-alanyl-gamma-D-glutamyl-L-lysine <=> UDPMurNAc(oyl-L-Ala-D-gamma-Glu-L-Lys-D-Ala-D-Ala). ATP + UDP-N-acetylmuramoyl-L-alanyl-gamma-D-glutamyl-L-lysine + D-Alanyl-D-alanine <=> ADP + Orthophosphate + UDPMurNAc(oyl-L-Ala-D-gamma-Glu-L-Lys-D-Ala-D-Ala) (R04573, EC 6.3.2.10). Catalysed by UDP-N-acetylmuramoyl-tripeptide--D-alanyl-D-alanine ligase: OKW85_03870.
* UDPMurNAc(oyl-L-Ala-D-gamma-Glu-L-Lys-D-Ala-D-Ala) <=> MurAc(oyl-L-Ala-D-gamma-Glu-L-Lys-D-Ala-D-Ala)-diphospho-undecaprenol. UDPMurNAc(oyl-L-Ala-D-gamma-Glu-L-Lys-D-Ala-D-Ala) + di-trans,poly-cis-Undecaprenyl phosphate <=> UMP + MurAc(oyl-L-Ala-D-gamma-Glu-L-Lys-D-Ala-D-Ala)-diphospho-undecaprenol (R05629, EC 2.7.8.13). Catalysed by phospho-N-acetylmuramoyl-pentapeptide-transferase: mraY.
* MurAc(oyl-L-Ala-D-gamma-Glu-L-Lys-D-Ala-D-Ala)-diphospho-undecaprenol <=> Undecaprenyl-diphospho-N-acetylmuramoyl-(N-acetylglucosamine)-L-alanyl-gamma-D-glutamyl-L-lysyl-D-alanyl-D-alanine. MurAc(oyl-L-Ala-D-gamma-Glu-L-Lys-D-Ala-D-Ala)-diphospho-undecaprenol + UDP-N-acetyl-alpha-D-glucosamine <=> Undecaprenyl-diphospho-N-acetylmuramoyl-(N-acetylglucosamine)-L-alanyl-gamma-D-glutamyl-L-lysyl-D-alanyl-D-alanine + UDP (R05662, EC 2.4.1.227). Catalysed by UDP-N-acetylglucosamine--N-acetylmuramyl-(pentapeptide) pyrophosphoryl-undecaprenol N-acetylglucosamine transferase: murG.
* XTP <=> Xanthosine 5'-phosphate. XTP + H2O <=> Xanthosine 5'-phosphate + Diphosphate (R02720, EC 3.6.1.66). Catalysed by XTP/dITP diphosphohydrolase: OKW85_02295.
* Pantetheine <=> Pantetheine 4'-phosphate. ATP + Pantetheine <=> ADP + Pantetheine 4'-phosphate (R02971, EC 2.7.1.33). Catalysed by type III pantothenate kinase: OKW85_06955.
* 3-Mercaptolactate <=> Mercaptopyruvate. 3-Mercaptolactate + NAD+ <=> Mercaptopyruvate + NADH + H+ (R03104, EC 1.1.1.27). Catalysed by L-lactate dehydrogenase: OKW85_07005.
* UDP-N-acetylmuramoyl-L-alanine <=> UDP-N-acetylmuramate. ATP + UDP-N-acetylmuramate + L-Alanine <=> ADP + Orthophosphate + UDP-N-acetylmuramoyl-L-alanine (R03193, EC 6.3.2.8). Catalysed by UDP-N-acetylmuramate--alanine ligase: murC (OKW85_03890).
* O-Acetyl-L-homoserine <=> L-Cystathionine. O-Acetyl-L-homoserine + L-Cysteine <=> L-Cystathionine + Acetate (R03217, EC 2.5.1.48). Catalysed by cystathionine gamma-synthase: OKW85_01420.
* 4-Trimethylammoniobutanal <=> 4-Trimethylammoniobutanoate. 4-Trimethylammoniobutanal + NAD+ + H2O <=> 4-Trimethylammoniobutanoate + NADH + H+ (R03283, EC 1.2.1.3). Catalysed by aldehyde dehydrogenase (NAD+): OKW85_07240.
* 2-Carboxy-2,5-dihydro-5-oxofuran-2-acetate <=> 2-Oxo-2,3-dihydrofuran-5-acetate. 2-Carboxy-2,5-dihydro-5-oxofuran-2-acetate <=> 2-Oxo-2,3-dihydrofuran-5-acetate + CO2 (R03470, EC 4.1.1.44). Catalysed by 4-carboxymuconolactone decarboxylase: OKW85_09700.
* 3'-AMP <=> Adenosine. 3'-AMP + H2O <=> Adenosine + Orthophosphate (R01562, EC 3.1.3.6). Catalysed by 5'/3'-nucleotidase: surE.
* 3'-UMP <=> Uridine. 3'-UMP + H2O <=> Uridine + Orthophosphate (R01877, EC 3.1.3.6). Catalysed by 5'/3'-nucleotidase: surE.
* Carbamate <=> Carbamoyl phosphate. ATP + Carbamate <=> ADP + Carbamoyl phosphate (R01395, EC 2.7.2.2). Catalysed by carbamate kinase: arcC.
* D-Allose 6-phosphate <=> D-Allulose 6-phosphate (R09030, EC 5.3.1.6). Catalysed by ribose 5-phosphate isomerase B: rpiB.
* L-Selenocysteine <=> L-Alanine + Hydrogen selenide. L-Selenocysteine + Reduced acceptor <=> Hydrogen selenide + L-Alanine + Acceptor (R03599, EC 4.4.1.16). Catalysed by cysteine desulfurase / selenocysteine lyase: OKW85_04320.
* Hydrogen selenide <=> Selenophosphoric acid. ATP + Hydrogen selenide + H2O <=> AMP + Selenophosphoric acid + Orthophosphate (R03595, EC 2.7.9.3). Catalysed by selenide, water dikinase: selD (OKW85_01690).
* Glutaminyl-tRNA <=> L-Glutamine. ATP + L-Glutamine + tRNA(Gln) <=> AMP + Diphosphate + Glutaminyl-tRNA (R03652, EC 6.1.1.18). Catalysed by glutaminyl-tRNA synthetase: OKW85_02925.
* Glutaminyl-tRNA <=> L-Glutamyl-tRNA(Gln). Glutaminyl-tRNA + L-Glutamate + Orthophosphate + ADP <=> L-Glutamyl-tRNA(Gln) + L-Glutamine + ATP + H2O (R03905, EC 6.3.5.7). Catalysed by aspartyl-tRNA(Asn)/glutamyl-tRNA(Gln) amidotransferase subunit A: gatA (OKW85_04475); aspartyl-tRNA(Asn)/glutamyl-tRNA(Gln) amidotransferase subunit B: gatB (OKW85_04480); aspartyl-tRNA(Asn)/glutamyl-tRNA(Gln) amidotransferase subunit C: gatC (OKW85_04470).
* L-Glutamyl-tRNA(Gln) <=> L-Glutamate. ATP + L-Glutamate + tRNA(Gln) <=> AMP + Diphosphate + L-Glutamyl-tRNA(Gln) (R03651, EC 6.1.1.24). Catalysed by nondiscriminating glutamyl-tRNA synthetase: gltX.
* 3'-CMP <=> Cytidine. 3'-CMP + H2O <=> Cytidine + Orthophosphate (R02370, EC 3.1.3.6). Catalysed by 5'/3'-nucleotidase: surE.
* 5-Hydroxyindoleacetaldehyde <=> 5-Hydroxyindoleacetate. 5-Hydroxyindoleacetaldehyde + NAD+ + H2O <=> 5-Hydroxyindoleacetate + H+ + NADH (R04903, EC 1.2.1.3). Catalysed by aldehyde dehydrogenase (NAD+): OKW85_07240.
* L-Selenocysteine <=> L-Selenocystathionine. O-Phosphorylhomoserine + L-Selenocysteine <=> L-Selenocystathionine + Orthophosphate (R04944, EC 2.5.1.48). Catalysed by cystathionine gamma-synthase: OKW85_01420.
* L-Selenocystathionine <=> Selenohomocysteine. L-Selenocystathionine + H2O <=> Selenohomocysteine + Ammonia + Pyruvate (R04941, EC 4.4.1.13). Catalysed by cysteine-S-conjugate beta-lyase: OKW85_01425, OKW85_09415.
* Selenohomocysteine <=> L-Selenomethionine. Selenohomocysteine + 5-Methyltetrahydropteroyltri-L-glutamate <=> L-Selenomethionine + Tetrahydropteroyltri-L-glutamate (R09365, EC 2.1.1.13). Catalysed by 5-methyltetrahydrofolate--homocysteine methyltransferase: OKW85_10050.
* L-Selenomethionine <=> Selenomethionyl-tRNA(Met). ATP + L-Selenomethionine + tRNA(Met) <=> AMP + Diphosphate + Selenomethionyl-tRNA(Met) (R04773, EC 6.1.1.10). Catalysed by methionyl-tRNA synthetase: metG (OKW85_06400).
* L-Selenocysteine <=> L-Selenocystathionine. O-Succinyl-L-homoserine + L-Selenocysteine <=> L-Selenocystathionine + Succinate (R04946, EC 2.5.1.48). Catalysed by cystathionine gamma-synthase: OKW85_01420.
* Guanosine 3'-phosphate <=> Guanosine. Guanosine 3'-phosphate + H2O <=> Guanosine + Orthophosphate (R02148, EC 3.1.3.6). Catalysed by 5'/3'-nucleotidase: surE.
* trans-3-Chloroacrylic acid <=> trans-3-Chloroallyl aldehyde. trans-3-Chloroallyl aldehyde + H2O <=> trans-3-Chloroacrylic acid + 2 H+ (R05237, EC 1.2.1.3). Catalysed by aldehyde dehydrogenase (NAD+): OKW85_07240.
* cis-3-Chloroacrylic acid <=> cis-3-Chloroallyl aldehyde. cis-3-Chloroallyl aldehyde + H2O <=> cis-3-Chloroacrylic acid + 2 H+ (R05238, EC 1.2.1.3). Catalysed by aldehyde dehydrogenase (NAD+): OKW85_07240.
* Chloroacetic acid <=> Chloroacetaldehyde. Chloroacetaldehyde + NAD+ + H2O <=> Chloroacetic acid + NADH + H+ (R05286, EC 1.2.1.3). Catalysed by aldehyde dehydrogenase (NAD+): OKW85_07240.
* Cobalt-precorrin 3 <=> Cobalt-precorrin 4. Cobalt-precorrin 3 + S-Adenosyl-L-methionine <=> Cobalt-precorrin 4 + S-Adenosyl-L-homocysteine (R05809, EC 2.1.1.131). Catalysed by precorrin-3B C17-methyltransferase / cobalt-factor III methyltransferase: cobJ.
* L-Allothreonine <=> L-2-Amino-3-oxobutanoic acid. L-Allothreonine + NADP+ <=> L-2-Amino-3-oxobutanoic acid + NADPH + H+ (R10851, EC 1.1.1.381). Catalysed by 3-hydroxy acid dehydrogenase / malonic semialdehyde reductase: OKW85_00360.
* (S)-2-Aminobutanoate <=> 2-Oxobutanoate. (S)-2-Aminobutanoate + 2-Oxoglutarate <=> 2-Oxobutanoate + L-Glutamate (R10991, EC 2.6.1.42). Catalysed by branched-chain amino acid aminotransferase: OKW85_05780.
* Acyl-[acyl-carrier protein] <=> Acyl phosphate. Acyl-[acyl-carrier protein] + Orthophosphate <=> Acyl phosphate + Acyl-carrier protein (R12240, EC 2.3.1.274). Catalysed by phosphate acyltransferase: plsX (OKW85_06000).
* Acyl-[acyl-carrier protein] + Malonyl-[acyl-carrier protein] <=> 3-Oxoacyl-[acyl-carrier protein] + CO2 + Acyl-carrier protein (R02768, EC 2.3.1.179). Catalysed by 3-oxoacyl-[acyl-carrier-protein] synthase II: fabF.

[Other genes on the map]
* atpB (OKW85_08040): F0F1 ATP synthase subunit A [K02108]
* atpF (OKW85_08030): F0F1 ATP synthase subunit B [K02109]
* atpE (OKW85_08035): F0F1 ATP synthase subunit C [K02110]
* atpA (OKW85_08020): F0F1 ATP synthase subunit alpha [K02111; EC 7.1.2.2, 7.2.2.1]
* atpD (OKW85_08010): F0F1 ATP synthase subunit beta [K02112; EC 7.1.2.2, 7.2.2.1]
* atpH (OKW85_08025): ATP synthase F1 subunit delta [K02113]
* atpC (OKW85_08005): ATP synthase F1 subunit epsilon [K02114]
* atpG (OKW85_08015): ATP synthase F1 subunit gamma [K02115]
* OKW85_05695: glycosyltransferase family 9 protein [K02841; EC 2.4.99.23]
* OKW85_05690: glycosyltransferase family 9 protein [K02843; EC 2.4.99.24]
* OKW85_04135: penicillin-binding protein 1A [K05366; EC 2.4.99.28, 3.4.16.4]
* mrdA (OKW85_03205): penicillin-binding protein 2 [K05515; EC 3.4.16.4]
* OKW85_01495: D-alanyl-D-alanine carboxypeptidase [K07258; EC 3.4.16.4]
* OKW85_07935: penicillin-binding transpeptidase domain-containing protein [K08384]

[Modules complete in this genome]
* Lysine biosynthesis, DAP dehydrogenase pathway, aspartate => lysine (M00526)
* Lysine biosynthesis, DAP aminotransferase pathway, aspartate => lysine (M00527)
* Valine/isoleucine biosynthesis, pyruvate => valine / 2-oxobutanoate => isoleucine (M00019)
* Cysteine biosynthesis, serine => cysteine (M00021)
* Tryptophan biosynthesis, chorismate => tryptophan (M00023)
* Phenylalanine biosynthesis, chorismate => phenylpyruvate => phenylalanine (M00024)
* Histidine biosynthesis, PRPP => histidine (M00026)
* Adenine ribonucleotide biosynthesis, IMP => ADP,ATP (M00049)
* Guanine ribonucleotide biosynthesis, IMP => GDP,GTP (M00050)
* Pyrimidine ribonucleotide biosynthesis, UMP => UDP/UTP,CDP/CTP (M00052)
* Deoxyribonucleotide biosynthesis, ADP/GDP/CDP/UDP => dATP/dGTP/dCTP/dUTP (M00053)
* beta-Oxidation, acyl-CoA synthesis (M00086)
* CMP-KDO biosynthesis, ribulose-5P => CMP-KDO (M00063)
* ADP-LDmanHep biosynthesis, sedoheptulose-7P => ADP-LDmanHep (M00064)
* C1-unit interconversion, prokaryotes (M00140)
* Glycolysis, core module involving three-carbon compounds (M00002)
* Gluconeogenesis, oxaloacetate => fructose-6P (M00003)
* PRPP biosynthesis, ribose-5P => PRPP (M00005)
* Menaquinone biosynthesis, chorismate (+ polyprenyl-PP) => menaquinol (M00116)
* Pentose phosphate pathway, non-oxidative phase, fructose-6P => ribose-5P (M00007)
* Proline biosynthesis, glutamate => proline (M00015)
* Methionine biosynthesis, aspartate => homoserine => methionine (M00017)
* Threonine biosynthesis, aspartate => homoserine => threonine (M00018)
* Coenzyme A biosynthesis, pantothenate => CoA (M00120)
* Biotin biosynthesis, pimeloyl-ACP/CoA => biotin (M00123)
* Isoleucine biosynthesis, threonine => 2-oxobutanoate => isoleucine (M00570)
* F-type ATPase, prokaryotes and chloroplasts (M00157)
* Biotin biosynthesis, BioW pathway, pimelate => pimeloyl-CoA => biotin (M00577)
* Phosphate acetyltransferase-acetate kinase pathway, acetyl-CoA => acetate (M00579)
* Leucine biosynthesis, 2-oxoisovalerate => 2-oxoisocaproate (M00432)
* Fatty acid biosynthesis, elongation (M00083)
* Pyruvate oxidation, pyruvate => acetyl-CoA (M00307)
* Phosphatidylethanolamine (PE) biosynthesis, PA => PS => PE (M00093)
* Arginine biosynthesis, ornithine => arginine (M00844)
* Pyrimidine deoxyribonucleotide biosynthesis, UDP => dTTP (M00938)
* Heme biosynthesis, bacteria, glutamyl-tRNA => coproporphyrin III => heme (M00926)
* UDP-GlcNAc biosynthesis, prokaryotes, Fru-6P => UDP-GlcNAc (M00909)
* UDP-MurNAc biosynthesis, Fru-6P => UDP-MurNAc (M00995)
* UDP-GlcA/GalA biosynthesis, UDP-Glc => UDP-GlcA => UDP-GalA (M00999)
* UDP-Galf biosynthesis, UDP-Glc => UDP-Galf (M01004)

[Related pathways]
* Glycolysis / Gluconeogenesis; Citrate cycle (TCA cycle); Pentose phosphate pathway; Pentose and glucuronate interconversions; Fructose and mannose metabolism; Galactose metabolism; Ascorbate and aldarate metabolism; Fatty acid biosynthesis; Fatty acid degradation; Mycolic acid biosynthesis; Ubiquinone and other terpenoid-quinone biosynthesis; Oxidative phosphorylation; Arginine biosynthesis; Purine metabolism; Pyrimidine metabolism; Alanine, aspartate and glutamate metabolism; Glycine, serine and threonine metabolism; Monobactam biosynthesis; Cysteine and methionine metabolism; Valine, leucine and isoleucine degradation; Valine, leucine and isoleucine biosynthesis; Lysine biosynthesis; Lysine degradation; Arginine and proline metabolism; Carbapenem biosynthesis; Histidine metabolism; Tyrosine metabolism; Phenylalanine metabolism; Benzoate degradation; Tryptophan metabolism; Phenylalanine, tyrosine and tryptophan biosynthesis; Novobiocin biosynthesis; beta-Alanine metabolism; Taurine and hypotaurine metabolism; Selenocompound metabolism; Cyanoamino acid metabolism; D-Amino acid metabolism; Glutathione metabolism; Starch and sucrose metabolism; Amino sugar and nucleotide sugar metabolism; Lipopolysaccharide biosynthesis; Biosynthesis of various nucleotide sugars; O-Antigen repeat unit biosynthesis; Exopolysaccharide biosynthesis; Peptidoglycan biosynthesis; Teichoic acid biosynthesis; Glycerolipid metabolism; Glycerophospholipid metabolism; Pyruvate metabolism; Chloroalkane and chloroalkene degradation; Glyoxylate and dicarboxylate metabolism; Nitrotoluene degradation; Propanoate metabolism; Butanoate metabolism; C5-Branched dibasic acid metabolism; One carbon pool by folate; Methane metabolism; Carbon fixation by Calvin cycle; Other carbon fixation pathways; Thiamine metabolism; Riboflavin metabolism; Vitamin B6 metabolism; Nicotinate and nicotinamide metabolism; Pantothenate and CoA biosynthesis; Biotin metabolism; Folate biosynthesis; Porphyrin metabolism; Terpenoid backbone biosynthesis; Nitrogen metabolism; Sulfur metabolism
